Glycerolipid metabolism in Lacticaseibacillus paracasei
Subsystem of Lactobacillus paracasei strain B2 (Tjmoutinho/Lactobacillus), a genome-scale metabolic model of Lacticaseibacillus paracasei. It holds 3 reactions and 6 genes.
The model file names no subsystems; reactions are grouped by the subsystem or pathway that their identifiers have in BiGG, VMH, KEGG or MetaCyc, so a group may be only a fragment of its pathway.

1. glycerol:NAD+ 2-oxidoreductase (rxn00762_c), EC 1.1.1.6
   NAD + Glycerol <-> NADH + H+ + Glycerone  (cytosol)
   Genes: 1597_._135_._peg_._473 or 1597_._135_._peg_._473

2. ATP:glycerol 3-phosphotransferase (rxn00615_c), EC 2.7.1.30
   ATP + Glycerol <-> ADP + H+ + Glycerol-3-phosphate  (cytosol)
   Genes: 1597_._135_._peg_._1589 or 1597_._135_._peg_._2367 or 1597_._135_._peg_._848

3. Glycerol:NAD+ oxidoreductase (rxn00763_c), EC 1.1.1.-, 1.1.1.1, 1.1.1.21
   NAD + Glycerol <-> NADH + H+ + D-Glyceraldehyde  (cytosol)
   Genes: 1597_._135_._peg_._1856 or 1597_._135_._peg_._954

Genes: 1597_._135_._peg_._473, 1597_._135_._peg_._1589, 1597_._135_._peg_._2367, 1597_._135_._peg_._848, 1597_._135_._peg_._1856, 1597_._135_._peg_._954